One subsystem of GCA_000828055.2 (dienerlab/2026_strain_course), a genome-scale metabolic model of an organism or community that the file does not name: 3 reactions and 5 genes.

reaction | equation | compartment | EC | gene rule | PMID
D-mannose-6-phosphate aldose-ketose-isomerase | D-mannose-6-phosphate ⇌ D-fructose-6-phosphate | cytosol | 5.3.1.8 | CP010523_2_1632 or CP010523_2_1636 or CP010523_2_2737 | -
D-Mannose 6-phosphate 1,6-phosphomutase | D-mannose-6-phosphate ⇌ D-Mannose1-phosphate | cytosol | 5.4.2.8 | CP010523_2_1633 or CP010523_2_1637 | -
D-mannose-6-phosphate aldose-ketose-isomerase | D-mannose-6-phosphate ⇌ 6-O-phosphonato-beta-D-fructofuranose | cytosol | 5.3.1.8 | CP010523_2_1632 or CP010523_2_1636 or CP010523_2_2737 | -

Subsystem: beta-1,4-D-mannosyl-N-acetyl-D-glucosamine degradation